Metabolic pathways - Nomascus leucogenys (northern white-cheeked gibbon) (part 7 of 14)
KEGG pathway nle01100
Organism: Nomascus leucogenys (northern white-cheeked gibbon) (Eukaryotes > Animals > Mammals > Primates)
The steps and any description are KEGG's general ones. This genome's genes are matched to them by orthology.

Further reactions:
  Dodecanoyl-[acyl-carrier protein] <=> Dodecanoic acid. Dodecanoyl-[acyl-carrier protein] + H2O <=> Acyl-carrier protein + Dodecanoic acid (R04014, EC 3.1.2.21). Catalysed by medium-chain acyl-[acyl-carrier-protein] hydrolase: OLAH (100601676).
  Uridine <=> alpha-D-Ribose 1-phosphate. Uridine + Orthophosphate <=> Uracil + alpha-D-Ribose 1-phosphate (R01876, EC 2.4.2.3). Catalysed by uridine phosphorylase: UPP2 (100595055), UPP1 (100607708).
  Riboflavin <=> FMN. ATP + Riboflavin <=> ADP + FMN (R00549, EC 2.7.1.26). Catalysed by riboflavin kinase: RFK (100590418).
  FMN <=> FAD. ATP + FMN <=> Diphosphate + FAD (R00161, EC 2.7.7.2). Catalysed by FAD synthetase: FLAD1 (100580226).
  5-Methoxy-2-methyl-3-(all-trans-polyprenyl)benzene-1,4-diol <=> 3-Demethylubiquinol. 5-Methoxy-2-methyl-3-(all-trans-polyprenyl)benzene-1,4-diol + Reduced acceptor + Oxygen <=> 3-Demethylubiquinol + Acceptor + H2O (R12067, EC 1.14.99.60). Catalysed by 3-demethoxyubiquinol 3-hydroxylase: COQ7.
  L-Cystathionine <=> L-Homocysteine. L-Cystathionine + H2O <=> L-Homocysteine + Ammonia + Pyruvate (R01286, EC 4.4.1.13). Catalysed by kynurenine---oxoglutarate transaminase / cysteine-S-conjugate beta-lyase / glutamine---phenylpyruvate transaminase: KYAT3 (100579800), KYAT1 (100598335).
  L-Homocysteine <=> L-Methionine. 5-Methyltetrahydrofolate + L-Homocysteine <=> Tetrahydrofolate + L-Methionine (R00946, EC 2.1.1.13). Catalysed by 5-methyltetrahydrofolate--homocysteine methyltransferase: MTR (100598472).
  Cob(II)yrinate a,c diamide <=> Adenosyl cobyrinate a,c diamide. 2 ATP + 2 Cob(II)yrinate a,c diamide + [Reduced NADPH---hemoprotein reductase] <=> 2 Triphosphate + 2 Adenosyl cobyrinate a,c diamide + [Oxidized NADPH---hemoprotein reductase] (R12184, EC 2.5.1.17). Catalysed by cob(I)alamin adenosyltransferase: MMAB (100593305).
  5-Carboxy-2-pentenoyl-CoA <=> (3S)-3-Hydroxyadipyl-CoA. 5-Carboxy-2-pentenoyl-CoA + H2O <=> (3S)-3-Hydroxyadipyl-CoA (R06942, EC 4.2.1.17). Catalysed by enoyl-CoA hydratase: ECHS1, 115834410; enoyl-CoA hydratase / 3-hydroxyacyl-CoA dehydrogenase / 3,2-trans-enoyl-CoA isomerase: EHHADH; enoyl-CoA hydratase / long-chain 3-hydroxyacyl-CoA dehydrogenase: 100593214, HADHA.
  (3S)-3-Hydroxyadipyl-CoA <=> 3-Oxoadipyl-CoA. (3S)-3-Hydroxyadipyl-CoA + NAD+ <=> 3-Oxoadipyl-CoA + NADH + H+ (R06941, EC 1.1.1.35). Catalysed by 3-hydroxyacyl-CoA dehydrogenase: HADH; enoyl-CoA hydratase / 3-hydroxyacyl-CoA dehydrogenase / 3,2-trans-enoyl-CoA isomerase: EHHADH.
  D-Fructose 6-phosphate <=> D-Mannose 6-phosphate. D-Mannose 6-phosphate <=> D-Fructose 6-phosphate (R00772, EC 5.3.1.8). Catalysed by mannose-6-phosphate isomerase: MPI (100587623).
  Oxaloacetate <=> L-Aspartate. L-Aspartate + 2-Oxoglutarate <=> Oxaloacetate + L-Glutamate (R00355, EC 2.6.1.1). Catalysed by aspartate aminotransferase, cytoplasmic: GOT1, GOT1L1; aspartate aminotransferase, mitochondrial: GOT2.
  Pyruvate <=> L-Alanine. L-Alanine + 2-Oxoglutarate <=> Pyruvate + L-Glutamate (R00258, EC 2.6.1.2). Catalysed by alanine transaminase: GPT (100599113), GPT2 (100601247).
  L-Glutamate <=> N-Acetyl-L-glutamate. Acetyl-CoA + L-Glutamate <=> CoA + N-Acetyl-L-glutamate (R00259, EC 2.3.1.1). Catalysed by N-acetylglutamate synthase: NAGS (100586170).
  7,8-Dihydroneopterin 3'-triphosphate <=> 6-Carboxy-5,6,7,8-tetrahydropterin. 7,8-Dihydroneopterin 3'-triphosphate + H2O <=> 6-Carboxy-5,6,7,8-tetrahydropterin + Acetaldehyde + Triphosphate (R09959, EC 4.1.2.50). Catalysed by 6-pyruvoyltetrahydropterin/6-carboxytetrahydropterin synthase: PTS.
  Acetate <=> Acetyl-CoA. ATP + Acetate + CoA <=> AMP + Diphosphate + Acetyl-CoA (R00235, EC 6.2.1.1). Catalysed by acetyl-CoA synthetase: ACSS2 (100604921).
  L-Gulonate <=> L-Gulono-1,4-lactone. L-Gulono-1,4-lactone + H2O <=> L-Gulonate (R02933, EC 3.1.1.17). Catalysed by gluconolactonase: RGN (100596884).
  2-Oxo-3-hydroxy-4-phosphobutanoate <=> O-Phospho-4-hydroxy-L-threonine. O-Phospho-4-hydroxy-L-threonine + 2-Oxoglutarate <=> 2-Oxo-3-hydroxy-4-phosphobutanoate + L-Glutamate (R05085, EC 2.6.1.52). Catalysed by phosphoserine aminotransferase: PSAT1.
  Pyridoxine phosphate <=> Pyridoxal phosphate. Pyridoxine phosphate + Oxygen <=> Hydrogen peroxide + Pyridoxal phosphate (R00278, EC 1.4.3.5). Catalysed by pyridoxamine 5'-phosphate oxidase: PNPO (100602483).
  Thiamin monophosphate <=> Thiamine. Thiamin monophosphate + H2O <=> Thiamine + Orthophosphate (R02135, EC 3.1.3.1, 3.1.3.2). Catalysed by alkaline phosphatase: ALPG, ALPI, ALPL, 115832346; low molecular weight phosphotyrosine protein phosphatase: 100588332, ACP1 (100602810).
  Thiamine <=> Thiamin diphosphate. ATP + Thiamine <=> AMP + Thiamin diphosphate (R00619, EC 2.7.6.2). Catalysed by thiamine pyrophosphokinase: TPK1 (100592457).
  L-Tryptophan <=> Tryptamine. L-Tryptophan <=> Tryptamine + CO2 (R00685, EC 4.1.1.105, 4.1.1.28). Catalysed by aromatic-L-amino-acid/L-tryptophan decarboxylase: DDC.
  2-trans,6-trans-Farnesal <=> Farnesoic acid. 2-trans,6-trans-Farnesal + NAD+ + H2O <=> Farnesoic acid + NADH + H+ (R08146, EC 1.2.1.3). Catalysed by aldehyde dehydrogenase (NAD+): ALDH3A2, ALDH2, ALDH1B1, 115833843, 115834355.
  L-Threonine <=> 2-Oxobutanoate. L-Threonine <=> 2-Oxobutanoate + Ammonia (R00996, EC 4.3.1.19). Catalysed by L-serine/L-threonine ammonia-lyase: SDS (100587504), SDSL (100590459).
  L-Cystathionine <=> L-Cysteine. L-Cystathionine + H2O <=> L-Cysteine + Ammonia + 2-Oxobutanoate (R01001, EC 4.4.1.1). Catalysed by cystathionine gamma-lyase: CTH (100592397).
  L-Tyrosine <=> Tyramine. L-Tyrosine <=> Tyramine + CO2 (R00736, EC 4.1.1.28). Catalysed by aromatic-L-amino-acid/L-tryptophan decarboxylase: DDC.
  Ammonia <=> L-Glutamine. ATP + L-Glutamate + Ammonia <=> ADP + Orthophosphate + L-Glutamine (R00253, EC 6.3.1.2). Catalysed by glutamine synthetase: GLUL (100602624).
  (2R)-3-Sulfolactate <=> 3-Sulfopyruvate. (2R)-3-Sulfolactate + NAD+ <=> 3-Sulfopyruvate + NADH + H+ (R07136, EC 1.1.1.37). Catalysed by malate dehydrogenase: MDH1; malate dehydrogenase: MDH2.
  N-Acetylornithine <=> L-Ornithine. N-Acetylornithine + H2O <=> Acetate + L-Ornithine (R00669, EC 3.5.1.14). Catalysed by aminoacylase: 100603023.
  L-Aspartate <=> beta-Alanine. L-Aspartate <=> beta-Alanine + CO2 (R00489, EC 4.1.1.11, 4.1.1.15). Catalysed by glutamate decarboxylase: GAD1, GAD2; sulfinoalanine decarboxylase / aspartate 1-decarboxylase: CSAD (100598252), GADL1 (100607408).
  Acetoacetate <=> (R)-3-Hydroxybutanoate. (R)-3-Hydroxybutanoate + NAD+ <=> Acetoacetate + NADH + H+ (R01361, EC 1.1.1.30). Catalysed by 3-hydroxybutyrate dehydrogenase: BDH1 (100596172).
  Sarcosine <=> Glycine. Sarcosine + H2O + Oxygen <=> Glycine + Formaldehyde + Hydrogen peroxide (R00610, EC 1.5.3.1). Catalysed by sarcosine oxidase / L-pipecolate oxidase: PIPOX (100580346).
  L-Serine <=> Pyruvate. L-Serine <=> Pyruvate + Ammonia (R00220, EC 4.3.1.17, 4.3.1.19). Catalysed by L-serine/L-threonine ammonia-lyase: SDS, SDSL.
  Spermine <=> 3-Aminopropanal. Spermine + Oxygen + H2O <=> Spermidine + 3-Aminopropanal + Hydrogen peroxide (R09076, EC 1.5.3.16). Catalysed by spermine oxidase: SMOX (100586685).
  3-Aminopropanal <=> beta-Alanine. 3-Aminopropanal + NAD+ + H2O <=> beta-Alanine + NADH + H+ (R00904, EC 1.2.1.3, 1.2.1.5). Catalysed by aldehyde dehydrogenase (NAD+): ALDH3A2, ALDH2, ALDH1B1, 115833843, 115834355; aldehyde dehydrogenase (NAD(P)+): 100582304, 100582987, ALDH3A1 (100585710); aldehyde dehydrogenase family 9 member A1: ALDH9A1; aldehyde dehydrogenase family 7 member A1: ALDH7A1.
  Caffeine <=> 1,7-Dimethylxanthine. Caffeine + NADPH + Oxygen + H+ <=> 1,7-Dimethylxanthine + NADP+ + Formaldehyde + H2O (R07939, EC 1.14.14.1). Catalysed by cytochrome P450 family 1 subfamily A2: CYP1A2 (100586622).
  dTDP-glucose <=> dTDP-4-oxo-6-deoxy-D-glucose. dTDP-glucose <=> dTDP-4-oxo-6-deoxy-D-glucose + H2O (R06513, EC 4.2.1.46). Catalysed by dTDP-glucose 4,6-dehydratase: TGDS (100595907).
  N-Acetyl-alpha-D-galactosamine 1-phosphate <=> UDP-N-acetyl-D-galactosamine. UTP + N-Acetyl-alpha-D-galactosamine 1-phosphate <=> Diphosphate + UDP-N-acetyl-D-galactosamine (R10183, EC 2.7.7.83). Catalysed by UDP-N-acetylglucosamine/UDP-N-acetylgalactosamine diphosphorylase: UAP1, UAP1L1.
  Glycerone <=> Glycerone phosphate. ATP + Glycerone <=> ADP + Glycerone phosphate (R01011, EC 2.7.1.29). Catalysed by triose/dihydroxyacetone kinase / FAD-AMP lyase (cyclizing): TKFC (100591351).
  L-Arginine <=> Agmatine. L-Arginine <=> Agmatine + CO2 (R00566, EC 4.1.1.19). Catalysed by arginine decarboxylase: AZIN2 (100586557).
  (S)-Malate <=> Pyruvate + CO2. (S)-Malate + NADP+ <=> Pyruvate + CO2 + NADPH + H+ (R00216, EC 1.1.1.40). Catalysed by malate dehydrogenase (oxaloacetate-decarboxylating)(NADP+): ME3 (100592916), ME1 (100601685).
  Sulfate <=> Adenylyl sulfate. ATP + Sulfate <=> Diphosphate + Adenylyl sulfate (R00529, EC 2.7.7.4). Catalysed by 3'-phosphoadenosine 5'-phosphosulfate synthase: PAPSS1 (100595002), PAPSS2 (100603353).
  Adenylyl sulfate <=> 3'-Phosphoadenylyl sulfate. ATP + Adenylyl sulfate <=> ADP + 3'-Phosphoadenylyl sulfate (R00509, EC 2.7.1.25). Catalysed by 3'-phosphoadenosine 5'-phosphosulfate synthase: PAPSS1, PAPSS2.
  2,5-Dioxopentanoate <=> 2-Oxoglutarate. 2,5-Dioxopentanoate + NADP+ + H2O <=> 2-Oxoglutarate + NADPH + H+ (R00264, EC 1.2.1.3). Catalysed by aldehyde dehydrogenase (NAD+): ALDH3A2, ALDH2, ALDH1B1, 115833843, 115834355.
  Phenylpyruvate <=> L-Phenylalanine. L-Phenylalanine + 2-Oxoglutarate <=> Phenylpyruvate + L-Glutamate (R00694, EC 2.6.1.1, 2.6.1.5). Catalysed by tyrosine aminotransferase: TAT; aspartate aminotransferase, cytoplasmic: GOT1, GOT1L1; aspartate aminotransferase, mitochondrial: GOT2.
  L-Glutamate 5-semialdehyde <=> L-Glutamate. L-Glutamate 5-semialdehyde + NADP+ + H2O <=> L-Glutamate + NADPH + H+ (R13148, EC 1.2.1.88). Catalysed by 1-pyrroline-5-carboxylate dehydrogenase: ALDH4A1 (100589865).
  D-Mannose 6-phosphate <=> 3-Deoxy-D-glycero-D-galacto-non-2-ulopyranosonate 9-phosphate. Phosphoenolpyruvate + D-Mannose 6-phosphate + H2O <=> 3-Deoxy-D-glycero-D-galacto-non-2-ulopyranosonate 9-phosphate + Orthophosphate (R11439, EC 2.5.1.132). Catalysed by sialic acid synthase: NANS.
  3-Deoxy-D-glycero-D-galacto-non-2-ulopyranosonate <=> CMP-3-deoxy-D-glycero-D-galacto-non-2-ulopyranosonate. CTP + 3-Deoxy-D-glycero-D-galacto-non-2-ulopyranosonate <=> Diphosphate + CMP-3-deoxy-D-glycero-D-galacto-non-2-ulopyranosonate (R11441, EC 2.7.7.92). Catalysed by N-acylneuraminate/3-deoxy-D-glycero-D-galacto-nononate cytidylyltransferase: CMAS.
  UDP-glucuronate <=> UDP-D-xylose. UDP-glucuronate <=> UDP-D-xylose + CO2 (R01384, EC 4.1.1.35). Catalysed by UDP-glucuronate decarboxylase: UXS1 (100579455).
  myo-Inositol <=> D-Glucuronate. myo-Inositol + Oxygen <=> D-Glucuronate + H2O (R01184, EC 1.13.99.1). Catalysed by inositol oxygenase: MIOX (100582698).
  N-Acetyl-D-glucosamine <=> N-Acetyl-D-glucosamine 6-phosphate. ATP + N-Acetyl-D-glucosamine <=> ADP + N-Acetyl-D-glucosamine 6-phosphate (R01201, EC 2.7.1.59). Catalysed by N-acetylglucosamine kinase: NAGK (100582354).
  L-Ornithine <=> Putrescine. L-Ornithine <=> Putrescine + CO2 (R00670, EC 4.1.1.17). Catalysed by ornithine decarboxylase: ODC1 (100581966).
  Lc3Cer <=> Paragloboside. UDP-D-galactose + Lc3Cer <=> UDP + Paragloboside (R05977, EC 2.4.1.275, 2.4.1.-). Catalysed by beta-1,4-galactosyltransferase 1: B4GALT1; beta-1,4-galactosyltransferase 2: B4GALT2; beta-1,4-galactosyltransferase 3: B4GALT3; beta-1,4-galactosyltransferase 4: B4GALT4 (100600025).
  L-Fucose <=> L-Fucose 1-phosphate. ATP + L-Fucose <=> ADP + L-Fucose 1-phosphate (R03161, EC 2.7.1.52). Catalysed by fucokinase: FCSK (100606422).
  Hexadecanoic acid <=> Palmitoyl-CoA. ATP + Hexadecanoic acid + CoA <=> AMP + Palmitoyl-CoA + Diphosphate (R01280, EC 6.2.1.3). Catalysed by long-chain-fatty-acid---CoA ligase: ACSL1 (100585405), ACSL5 (100587448), ACSL4 (100590161), ACSL6 (100592851), ACSL3 (100593479); long-chain-fatty-acid---CoA ligase: ACSBG2 (100596741), ACSBG1 (100605837).
  Ubiquinone + NADH + H+ => Ubiquinol + NAD+. Ubiquinone + NADH + H+ + 4 H+ <=> Ubiquinol + NAD+ + 4 H+ (R11945, EC 7.1.1.2). Catalysed by NADH-ubiquinone oxidoreductase chain 1: ND1 (16545241); NADH-ubiquinone oxidoreductase chain 2: ND2 (16545240); NADH-ubiquinone oxidoreductase chain 3: ND3 (16545229); NADH-ubiquinone oxidoreductase chain 4: ND4 (16545234); NADH-ubiquinone oxidoreductase chain 4L: ND4L (16545235); NADH-ubiquinone oxidoreductase chain 5: ND5 (16545233); NADH-ubiquinone oxidoreductase chain 6: ND6 (16545232); NADH dehydrogenase (ubiquinone) Fe-S protein 1: NDUFS1 (100581296); NADH dehydrogenase (ubiquinone) Fe-S protein 2: NDUFS2 (100603263); NADH dehydrogenase (ubiquinone) Fe-S protein 3: NDUFS3 (100581013); NADH dehydrogenase (ubiquinone) Fe-S protein 7: NDUFS7 (100601339); NADH dehydrogenase (ubiquinone) Fe-S protein 8: NDUFS8 (100583320); NADH dehydrogenase (ubiquinone) flavoprotein 1: NDUFV1 (100580871); NADH dehydrogenase (ubiquinone) flavoprotein 2: NDUFV2 (100600027).
  Ubiquinone + Succinate <=> Ubiquinol + Fumarate (R13223, EC 1.3.5.1). Catalysed by succinate dehydrogenase (ubiquinone) flavoprotein subunit: SDHA, 100600690, 101177207, 115833880, 115834056; succinate dehydrogenase (ubiquinone) iron-sulfur subunit: SDHB.
  D-Ribose 5-phosphate <=> 5-Phospho-alpha-D-ribose 1-diphosphate. ATP + D-Ribose 5-phosphate <=> AMP + 5-Phospho-alpha-D-ribose 1-diphosphate (R01049, EC 2.7.6.1). Catalysed by ribose-phosphate pyrophosphokinase: PRPS1 (100582020), PRPS2 (100585125), PRPS1L1 (100605807).
  (Glc)3 (GlcNAc)2 (Man)9 (PP-Dol)1 + Protein asparagine <=> Dolichyl diphosphate + (Glc)3 (GlcNAc)2 (Man)9 (Asn)1. Protein asparagine + G00008 <=> Dolichyl diphosphate + G00009 (R05976, EC 2.4.99.18). Catalysed by dolichyl-diphosphooligosaccharide---protein glycosyltransferase subunit 4: OST4 (100599840); dolichyl-diphosphooligosaccharide---protein glycosyltransferase: STT3A (100596112), STT3B (100607757); dolichyl-diphosphooligosaccharide---protein glycosyltransferase subunit 1 (ribophorin I): RPN1 (100607444); dolichyl-diphosphooligosaccharide---protein glycosyltransferase subunit 2 (ribophorin II): RPN2 (100600185); dolichyl-diphosphooligosaccharide---protein glycosyltransferase subunit DAD1/OST2: DAD1 (100584353); dolichyl-diphosphooligosaccharide---protein glycosyltransferase subunit DDOST/WBP1: DDOST (100599157).
  ADP + Orthophosphate <=> ATP + H2O. ATP + H2O <=> ADP + Orthophosphate (R00086, EC 3.6.1.15, 3.6.1.5, 3.6.1.-). Catalysed by adenosinetriphosphatase: ENTPD2 (100606880); apyrase: ENTPD3 (100579317), ENTPD8 (100598542), ENTPD1 (100605921); nucleoside-triphosphatase: NTPCR (100583728).
  Malonyl-[acyl-carrier protein] + Hexadecanoyl-[acp] <=> 3-Oxostearoyl-[acp]. Hexadecanoyl-[acp] + Malonyl-[acyl-carrier protein] <=> 3-Oxostearoyl-[acp] + Acyl-carrier protein + CO2 (R07762, EC 2.3.1.179, 2.3.1.199). Catalysed by 3-oxoacyl-[acyl-carrier-protein] synthase II: OXSM; elongation of very long chain fatty acids protein 6: ELOVL6 (100588402).
  Octanoyl-[acp] <=> Octanoic acid. Octanoyl-[acp] + H2O <=> Acyl-carrier protein + Octanoic acid (R08157, EC 3.1.2.21). Catalysed by medium-chain acyl-[acyl-carrier-protein] hydrolase: OLAH.
  Decanoyl-[acp] <=> Decanoic acid. Decanoyl-[acp] + H2O <=> Acyl-carrier protein + Decanoic acid (R08158, EC 3.1.2.21). Catalysed by medium-chain acyl-[acyl-carrier-protein] hydrolase: OLAH.
  Tetradecanoyl-[acp] <=> Tetradecanoic acid. Tetradecanoyl-[acp] + H2O <=> Acyl-carrier protein + Tetradecanoic acid (R08159, EC 3.1.2.14). Catalysed by fatty acid synthase, animal type: 100596750, FASN.
  Hexadecanoyl-[acp] <=> Hexadecanoic acid. Hexadecanoyl-[acp] + H2O <=> Acyl-carrier protein + Hexadecanoic acid (R01706, EC 2.3.1.85). Catalysed by fatty acid synthase, animal type: 100596750, FASN.
  Hexadecanoic acid <=> Palmitoyl-CoA. Palmitoyl-CoA + H2O <=> CoA + Hexadecanoic acid (R01274, EC 3.1.2.2, 3.1.2.22). Catalysed by acyl-coenzyme A thioesterase 1/2/4: 100591629, 100600674, ACOT4 (100601709); palmitoyl-protein thioesterase: PPT2 (100599270), PPT1 (100604487); acyl-coenzyme A thioesterase 7: ACOT7 (100581694), 100591490.
  Palmitoyl-CoA + Retinol <=> CoA + Retinyl palmitate (R02367, EC 2.3.1.76). Catalysed by diacylglycerol O-acyltransferase 1: DGAT1; diacylglycerol O-acyltransferase 2-like protein 4: AWAT2 (100579751).
  Links Retinyl palmitate and Hexadecanoic acid + Retinol. Retinyl palmitate + H2O <=> Retinol + Hexadecanoic acid (R02368, EC 3.1.1.-). Catalysed by patatin-like phospholipase domain-containing protein 4: PNPLA4 (100603159).
  Retinol <=> Retinal. Retinol + NAD+ <=> Retinal + NADH + H+ (R02124, EC 1.1.1.1, 1.1.1.105). Catalysed by S-(hydroxymethyl)glutathione dehydrogenase / alcohol dehydrogenase: ADH5 (100592499); retinol dehydrogenase / 3alpha-hydroxysteroid dehydrogenase: DHRS9; retinol dehydrogenase 16: RDH16 (100605686); 17beta-estradiol 17-dehydrogenase / all-trans-retinol dehydrogenase (NAD+) / 3alpha(17beta)-hydroxysteroid dehydrogenase (NAD+): 100606923; alcohol dehydrogenase 1/7: ADH7 (100589222), 100589790, 100590137, ADH1B (100590471); alcohol dehydrogenase 6: ADH6 (100590814); alcohol dehydrogenase 4: ADH4 (100591370); all-trans-retinol dehydrogenase (NAD+): SDR16C5 (100600756); dehydrogenase/reductase SDR family member 7C: DHRS7C (100587094).
  Retinal <=> beta-Carotene. beta-Carotene + Oxygen <=> 2 Retinal (R00032, EC 1.13.11.63). Catalysed by beta-carotene 15,15'-dioxygenase: BCO1 (100603806).
  Retinal <=> Retinoate. Retinal + NAD+ + H2O <=> Retinoate + NADH + H+ (R02123, EC 1.2.1.36). Catalysed by retinal dehydrogenase: ALDH1A1 (100584839), ALDH1A3 (100586116), ALDH1A2 (100604565).
  Retinoate <=> all-trans-4-Hydroxyretinoic acid. Retinoate + [Reduced NADPH---hemoprotein reductase] + Oxygen <=> all-trans-4-Hydroxyretinoic acid + [Oxidized NADPH---hemoprotein reductase] + H2O (R08392, EC 1.14.14.1, 1.14.14.-). Catalysed by cytochrome P450 family 1 subfamily A1: CYP1A1 (100585507); cytochrome P450 family 1 subfamily A2: CYP1A2; cytochrome P450 family 2 subfamily S1: 100582281; cytochrome P450 family 2 subfamily W1: 100593644; cytochrome P450 family 26 subfamily A: CYP26A1 (100594290); cytochrome P450 family 26 subfamily B: CYP26B1 (100584815); cytochrome P450 family 26 subfamily C: CYP26C1 (100593952); cytochrome P450 family 3 subfamily A4: 100593175; cytochrome P450 family 3 subfamily A5: CYP3A5 (100591599); cytochrome P450 family 3 subfamily A7: 115830387; cytochrome P450 family 2 subfamily B6: CYP2B6 (101179527); cytochrome P450 family 2 subfamily C8: CYP2C8 (100602226); cytochrome P450 family 2 subfamily C9: 100591471.
  Retinal <=> Retinoate. Retinal + Oxygen + H2O <=> Retinoate + Hydrogen peroxide (R02125, EC 1.2.3.1). Catalysed by aldehyde oxidase: 100583419, AOX1 (100583754).
  Links Retinol and Retinyl ester. Acyl-CoA + Retinol <=> CoA + Retinyl ester (R02366, EC 2.3.1.76). Catalysed by diacylglycerol O-acyltransferase 1: DGAT1; diacylglycerol O-acyltransferase 2-like protein 4: AWAT2.
  Links Retinyl ester and 11-cis-Retinol. Retinyl ester + H2O <=> 11-cis-Retinol + Fatty acid (R08388, EC 3.1.1.64). Catalysed by retinoid isomerohydrolase / lutein isomerase: RPE65 (100588685).
  11-cis-Retinol <=> 11-cis-Retinyl palmitate. Palmitoyl-CoA + 11-cis-Retinol <=> CoA + 11-cis-Retinyl palmitate (R08381, EC 2.3.1.76). Catalysed by diacylglycerol O-acyltransferase 1: DGAT1.
  11-cis-Retinol <=> 11-cis-Retinyl palmitate. Palmitoylphosphatidylcholine + 11-cis-Retinol <=> 11-cis-Retinyl palmitate + 2-Acyl-sn-glycero-3-phosphocholine (R08389, EC 2.3.1.135). Catalysed by phosphatidylcholine-retinol O-acyltransferase: LRAT (100579669).
  Retinol <=> Retinal. Retinol + NADP+ <=> Retinal + NADPH + H+ (R08379, EC 1.1.1.300, 1.1.1.-). Catalysed by short-chain dehydrogenase/reductase 3: DHRS3 (100599507); dehydrogenase/reductase SDR family member 4: 100601577, DHRS4 (100604631); retinol dehydrogenase 8: RDH8 (100586439); retinol dehydrogenase 10: RDH10 (100592784); retinol dehydrogenase 11: RDH11 (100590397); retinol dehydrogenase 12: RDH12 (100592081); retinol dehydrogenase 13: RDH13 (100595824), 115833951.
  Links Retinol and Retinyl ester. Phosphatidylcholine + Retinol <=> 2-Acyl-sn-glycero-3-phosphocholine + Retinyl ester (R08387, EC 2.3.1.135). Catalysed by phosphatidylcholine-retinol O-acyltransferase: LRAT.
  CoA <=> Acyl-carrier protein. CoA + Apo-[acyl-carrier protein] <=> Adenosine 3',5'-bisphosphate + Acyl-carrier protein (R01625, EC 2.7.8.-). Catalysed by 4'-phosphopantetheinyl transferase: AASDHPPT (100591788).
  Pantetheine 4'-phosphate <=> Dephospho-CoA. Dephospho-CoA + H2O <=> Pantetheine 4'-phosphate + AMP (R03036, EC 3.6.1.9). Catalysed by ectonucleotide pyrophosphatase/phosphodiesterase family member 1/3: ENPP1 (100584975), ENPP3 (100603928).
  Acetyl-CoA <=> Malonyl-CoA. Malonyl-CoA <=> Acetyl-CoA + CO2 (R00233, EC 4.1.1.9). Catalysed by malonyl-CoA decarboxylase: MLYCD (100590554).
  Malonyl-CoA <=> Very-long-chain 3-oxoacyl-CoA. Very-long-chain acyl-CoA + Malonyl-CoA <=> Very-long-chain 3-oxoacyl-CoA + CO2 + CoA (R10825, EC 2.3.1.199). Catalysed by elongation of very long chain fatty acids protein 6: ELOVL6; elongation of very long chain fatty acids protein 2: ELOVL2 (100600368); elongation of very long chain fatty acids protein 5: ELOVL5 (100580650); elongation of very long chain fatty acids protein 1: ELOVL1 (100593990); elongation of very long chain fatty acids protein 3: ELOVL3 (100590122); elongation of very long chain fatty acids protein 4: ELOVL4 (100596130); elongation of very long chain fatty acids protein 7: ELOVL7 (100591430).
  Acetoacetyl-CoA <=> Acetoacetate. Succinyl-CoA + Acetoacetate <=> Succinate + Acetoacetyl-CoA (R00410, EC 2.8.3.5). Catalysed by 3-oxoacid CoA-transferase: OXCT2 (100606587), OXCT1 (100606944), 115837500.
  Acetoacetyl-CoA <=> Acetoacetate. ATP + Acetoacetate + CoA <=> AMP + Diphosphate + Acetoacetyl-CoA (R01357, EC 6.2.1.16). Catalysed by acetoacetyl-CoA synthetase: AACS (100605723).
  Cholesterol <=> Cholesterol sulfate. Cholesterol + Sulfate <=> Cholesterol sulfate + H2O (R08941, EC 3.1.6.2). Catalysed by steryl-sulfatase: STS (100602490).
  Cholesterol <=> Cholesterol sulfate. Cholesterol + 3'-Phosphoadenylyl sulfate <=> Cholesterol sulfate + Adenosine 3',5'-bisphosphate (R08977, EC 2.8.2.2). Catalysed by alcohol sulfotransferase: SULT2B1 (100587860).
  3alpha,7alpha-Dihydroxy-5beta-cholestane <=> 3alpha,7alpha,12alpha-Trihydroxy-5beta-cholestane. 3alpha,7alpha-Dihydroxy-5beta-cholestane + [Reduced NADPH---hemoprotein reductase] + Oxygen <=> 3alpha,7alpha,12alpha-Trihydroxy-5beta-cholestane + [Oxidized NADPH---hemoprotein reductase] + H2O (R07204, EC 1.14.14.139). Catalysed by sterol 12-alpha-hydroxylase: 100605497.
  Chenodeoxycholoyl-CoA <=> Chenodeoxycholate. Chenodeoxycholoyl-CoA + AMP + Diphosphate <=> Chenodeoxycholate + CoA + ATP (R08743, EC 6.2.1.7). Catalysed by solute carrier family 27 (fatty acid transporter), member 5: SLC27A5.
  Episterol <=> 5,7,24(28)-Ergostatrienol. Episterol + 2 Ferrocytochrome b5 + Oxygen + 2 H+ <=> 5,7,24(28)-Ergostatrienol + 2 Ferricytochrome b5 + 2 H2O (R07505). Catalysed by Delta7-sterol 5-desaturase: SC5D.
  24-Methylenecholesterol <=> 24-epi-Campesterol. 24-Methylenecholesterol + NADPH + H+ <=> 24-epi-Campesterol + NADP+ (R11096, EC 1.3.1.-). Catalysed by Delta24-sterol reductase: DHCR24.
  beta-Alanine <=> beta-Alanyl-L-lysine. ATP + L-Lysine + beta-Alanine <=> ADP + Orthophosphate + beta-Alanyl-L-lysine (R00910, EC 6.3.2.11). Catalysed by carnosine synthase: CARNS1 (100586652).
  beta-Alanine <=> Carnosine. ATP + L-Histidine + beta-Alanine <=> ADP + Orthophosphate + Carnosine (R01164, EC 6.3.2.11). Catalysed by carnosine synthase: CARNS1.
  Carnosine <=> beta-Alanyl-N(pi)-methyl-L-histidine. S-Adenosyl-L-methionine + Carnosine <=> S-Adenosyl-L-homocysteine + beta-Alanyl-N(pi)-methyl-L-histidine (R02144, EC 2.1.1.22). Catalysed by carnosine N-methyltransferase: CARNMT1 (100588172).
  beta-Alanine <=> Carnosine. Carnosine + H2O <=> beta-Alanine + L-Histidine (R01166, EC 3.4.13.18, 3.4.13.20). Catalysed by beta-Ala-His dipeptidase: CNDP1 (100583488); cytosolic nonspecific dipeptidase: CNDP2 (100583155).
  beta-Alanine + N(pi)-Methyl-L-histidine <=> beta-Alanyl-N(pi)-methyl-L-histidine. ATP + N(pi)-Methyl-L-histidine + beta-Alanine <=> ADP + Orthophosphate + beta-Alanyl-N(pi)-methyl-L-histidine (R03286, EC 6.3.2.11). Catalysed by carnosine synthase: CARNS1.
  beta-Alanine + N(pi)-Methyl-L-histidine <=> beta-Alanyl-N(pi)-methyl-L-histidine. beta-Alanyl-N(pi)-methyl-L-histidine + H2O <=> beta-Alanine + N(pi)-Methyl-L-histidine (R03288, EC 3.4.13.20). Catalysed by beta-Ala-His dipeptidase: CNDP1.
  3-Oxopropanoate <=> beta-Alanine. beta-Alanine + 2-Oxoglutarate <=> 3-Oxopropanoate + L-Glutamate (R00908, EC 2.6.1.19). Catalysed by 4-aminobutyrate aminotransferase / (S)-3-amino-2-methylpropionate transaminase: ABAT.
  Propanoyl-CoA <=> (S)-Methylmalonyl-CoA. (S)-Methylmalonyl-CoA <=> Propanoyl-CoA + CO2 (R00923, EC 4.1.1.-). Catalysed by ethylmalonyl-CoA/methylmalonyl-CoA decarboxylase: ECHDC1 (100592701).
  Methylmalonate <=> (R)-Methylmalonyl-CoA. Methylmalonate + CoA + ATP <=> (R)-Methylmalonyl-CoA + AMP + Diphosphate (R03383, EC 6.2.1.-). Catalysed by malonyl-CoA/methylmalonyl-CoA synthetase: ACSF3 (100584583).
  Propanoyl-CoA <=> 2-Methylacetoacetyl-CoA. Propanoyl-CoA + Acetyl-CoA <=> CoA + 2-Methylacetoacetyl-CoA (R00927, EC 2.3.1.16). Catalysed by acetyl-CoA acyltransferase 2: ACAA2; acetyl-CoA acyltransferase: HADHB; acetyl-CoA acyltransferase 1: ACAA1.
  Propanoyl-CoA <=> Enzyme N6-(S-propyldihydrolipoyl)lysine. Propanoyl-CoA + Enzyme N6-(dihydrolipoyl)lysine <=> CoA + Enzyme N6-(S-propyldihydrolipoyl)lysine (R10998, EC 2.3.1.168). Catalysed by 2-oxoisovalerate dehydrogenase E2 component (dihydrolipoyl transacylase): DBT.
  2,5-Dichloro-4-oxohex-2-enedioate <=> 2,5-Dichloro-carboxymethylenebut-2-en-4-olide. 2,5-Dichloro-carboxymethylenebut-2-en-4-olide + H2O <=> 2,5-Dichloro-4-oxohex-2-enedioate (R06835, EC 3.1.1.45). Catalysed by carboxymethylenebutenolidase: CMBL (100579921).
  L-Glutamate <=> L-Glutamine. L-Glutamine + H2O <=> L-Glutamate + Ammonia (R00256, EC 3.5.1.2, 6.3.5.5). Catalysed by glutaminase: GLS2 (100583191), GLS (100606824); carbamoyl-phosphate synthase / aspartate carbamoyltransferase / dihydroorotase: CAD.
  2-Oxoglutaramate <=> 2-Oxoglutarate. 2-Oxoglutaramate + H2O <=> 2-Oxoglutarate + Ammonia (R00269, EC 3.5.1.3). Catalysed by omega-amidase: NIT2 (100588476).
  L-Glutamate <=> (S)-1-Pyrroline-5-carboxylate. (S)-1-Pyrroline-5-carboxylate + NAD+ + 2 H2O <=> L-Glutamate + NADH + H+ (R00707, EC 1.2.1.88). Catalysed by 1-pyrroline-5-carboxylate dehydrogenase: ALDH4A1.
  2-Oxoglutarate <=> L-Glutamate. L-Glutamate + NAD+ + H2O <=> 2-Oxoglutarate + Ammonia + NADH + H+ (R00243, EC 1.4.1.3). Catalysed by glutamate dehydrogenase (NAD(P)+): 100587725, GLUD2, GLUD1.
  Glycine + 2-Oxoglutarate <=> Glyoxylate + L-Glutamate. Glycine + H2O + Oxygen <=> Glyoxylate + Ammonia + Hydrogen peroxide (R00366, EC 1.4.3.3). Catalysed by D-amino-acid oxidase: DAO (100584283).
  Glyoxylate <=> Glycolate. Glycolate + NADP+ <=> Glyoxylate + NADPH + H+ (R00465, EC 1.1.1.79). Catalysed by glyoxylate/hydroxypyruvate reductase: GRHPR.
  Glyoxylate <=> (4R)-4-Hydroxy-2-oxoglutarate. (4R)-4-Hydroxy-2-oxoglutarate <=> Pyruvate + Glyoxylate (R00471, EC 4.1.3.16). Catalysed by 4-hydroxy-2-oxoglutarate aldolase: HOGA1 (100589206).
  (4R)-4-Hydroxy-2-oxoglutarate <=> L-erythro-4-Hydroxyglutamate. L-erythro-4-Hydroxyglutamate + 2-Oxoglutarate <=> (4R)-4-Hydroxy-2-oxoglutarate + L-Glutamate (R05052, EC 2.6.1.1). Catalysed by aspartate aminotransferase, cytoplasmic: GOT1, GOT1L1; aspartate aminotransferase, mitochondrial: GOT2.
  L-erythro-4-Hydroxyglutamate <=> L-1-Pyrroline-3-hydroxy-5-carboxylate. L-1-Pyrroline-3-hydroxy-5-carboxylate + NAD+ + 2 H2O <=> L-erythro-4-Hydroxyglutamate + NADH + H+ (R04444, EC 1.2.1.88). Catalysed by 1-pyrroline-5-carboxylate dehydrogenase: ALDH4A1.
  L-erythro-4-Hydroxyglutamate <=> L-1-Pyrroline-3-hydroxy-5-carboxylate. L-1-Pyrroline-3-hydroxy-5-carboxylate + NADP+ + 2 H2O <=> L-erythro-4-Hydroxyglutamate + NADPH + H+ (R04445, EC 1.2.1.88). Catalysed by 1-pyrroline-5-carboxylate dehydrogenase: ALDH4A1.
  L-erythro-4-Hydroxyglutamate <=> L-4-Hydroxyglutamate semialdehyde. L-erythro-4-Hydroxyglutamate + NADH + H+ <=> L-4-Hydroxyglutamate semialdehyde + NAD+ + H2O (R05051, EC 1.2.1.88). Catalysed by 1-pyrroline-5-carboxylate dehydrogenase: ALDH4A1.
  L-Serine + Glyoxylate <=> Glycine + Hydroxypyruvate. L-Serine + Pyruvate <=> Hydroxypyruvate + L-Alanine (R00585, EC 2.6.1.51). Catalysed by alanine-glyoxylate transaminase / serine-glyoxylate transaminase / serine-pyruvate transaminase: AGXT.
  Pyridoxine <=> Pyridoxine phosphate. ATP + Pyridoxine <=> ADP + Pyridoxine phosphate (R01909, EC 2.7.1.35). Catalysed by pyridoxine kinase: PDXK (100597948).
  Pyridoxine <=> Pyridoxine phosphate. Pyridoxine + Orthophosphate <=> Pyridoxine phosphate + H2O (R01911, EC 3.1.3.74). Catalysed by pyridoxal phosphate phosphatase PHOSPHO2: PHOSPHO2 (100582638).
